Nucleotide interconversion in Bacillus megaterium QM B1551
Subsystem of AGORA2 Bacillus megaterium QM B1551, a genome-scale metabolic model of Bacillus megaterium QM B1551, version 2.01. It holds 53 reactions and 36 genes.

reaction | equation | compartment | EC | gene rule | PMID
23PDE2: 2,3-Cyclic UMP 3-nucleotidohydrolase | 2,3-cyclic UMP(1-) + Water -> 3-UMP(2-) + proton | cytosol | 3.1.4.16 | BMQ_RS13170 | -
23PDE4: 2,3-Cyclic CMP 3-nucleotidohydrolase | 2,3-Cyclic CMP + Water -> 3-cmp + proton | cytosol | 3.1.4.16 | BMQ_RS13170 | -
23PDE7: 2,3-Cyclic AMP 3-nucleotidohydrolase | 2,3-Cyclic AMP + Water -> 3-AMP(2-) + proton | cytosol | 3.1.4.16 | BMQ_RS13170 | -
23PDE9: 2,3-Cyclic GMP 3-nucleotidohydrolase | 2,3-Cyclic GMP + Water -> 3-GMP + proton | cytosol | 3.1.4.16 | BMQ_RS13170 | -
ADK1: Adenylate Kinase | AMP + ATP <-> 2 ADP | cytosol | 2.7.4.3 | BMQ_RS00785 | -
ADNCYC: Adenylate Cyclase | ATP -> 3,5-cyclic AMP(1-) + Diphosphate | cytosol | 4.6.1.1 | BMQ_RS03590 or BMQ_RS03590 | -
ADPRDP: ADPribose Diphosphatase | ADPribose + Water -> AMP + 2 proton + alpha-D-Ribose 5-phosphate | cytosol | 3.6.1.13 | BMQ_RS10735 or BMQ_RS21230 | -
ADSK: Adenylyl-Sulfate Kinase | 5-adenylyl sulfate(2-) + ATP -> ADP + proton + Phosphoadenosine phosphosulfate | cytosol | 2.7.1.25 | BMQ_RS23815 | -
ADSS: Adenylosuccinate Synthase | L-aspartate + GTP + IMP -> N6-(1,2-Dicarboxyethyl)-AMP + GDP + 2 proton + hydrogenphosphate | cytosol | 6.3.4.4 | BMQ_RS25480 | -
BPNT: 3, 5-Bisphosphate Nucleotidase | Water + adenosine 3,5-bismonophosphate(4-) -> AMP + hydrogenphosphate | cytosol | 3.1.3.7, 3.1.3.97 | - | -
CYTDK1: ATPcytidine 5-Phosphotransferase | ATP + Cytidine -> ADP + CMP + proton | cytosol | 2.7.1.213, 2.7.1.48 | BMQ_RS22210 | -
CYTDK2: cytidine kinase (GTP) | Cytidine + GTP -> CMP + GDP + proton | cytosol | 2.7.1.213, 2.7.1.48 | BMQ_RS22210 | -
CYTK1: Cytidylate Kinase (CMP) | ATP + CMP <-> ADP + CDP | cytosol | 2.7.4.14, 2.7.4.25 | BMQ_RS20965 | -
NDPK3: Nucleoside-Diphosphate Kinase (ATP:CDP) | ATP + CDP <-> ADP + CTP | cytosol | 2.7.4.6 | BMQ_RS20880 | -
RNDR3: Ribonucleoside-Diphosphate Reductase (CDP) | CDP + Reduced thioredoxin -> dCDP + Water + Oxidized thioredoxin | cytosol | 1.17.4.1 | BMQ_RS23595 or BMQ_RS23600 | -
CYTK2: Cytidylate Kinase (dCMP) | ATP + dCMP <-> ADP + dCDP | cytosol | 2.7.4.13, 2.7.4.14, 2.7.4.25 | BMQ_RS20965 | -
NDPK7: Nucleoside-Diphosphate Kinase (ATP:dCDP) | ATP + dCDP <-> ADP + dCTP | cytosol | 2.7.4.6 | BMQ_RS20880 | -
DADNK: Deoxyadenosine Kinase | ATP + 2-deoxyadenosine -> ADP + dAMP(2-) + proton | cytosol | 2.7.1.145, 2.7.1.74, 2.7.1.76 | BMQ_RS00100 and BMQ_RS00095 | -
r0345: ATP:AMP Phosphotransferase Ec:2.7.4.11 | ATP + dAMP(2-) <-> ADP + dADP | cytosol | 2.7.4.11 | BMQ_RS00785 | -
GK2: guanylate kinase (GMPdATP) | dATP + GMP <-> dADP + GDP | cytosol | 2.7.4.8 | BMQ_RS20460 | -
NDPK8: Nucleoside-Diphosphate Kinase (ATP:dADP) | ATP + dADP <-> ADP + dATP | cytosol | 2.7.4.6 | BMQ_RS20880 | -
DURIK1: Deoxyuridine Kinase (ATP:Deoxyuridine) | ATP + Deoxyuridine -> ADP + dUMP + proton | cytosol | 2.7.1.145, 2.7.1.21 | BMQ_RS25025 | -
TMDS: Thymidylate Synthase | dUMP + 5,10-Methylenetetrahydrofolate -> 7,8-Dihydrofolate + dTMP | cytosol | 2.1.1.45 | BMQ_RS19545 | -
DTMPK: DTMP Kinase | ATP + dTMP -> ADP + dTDP | cytosol | 2.7.4.12, 2.7.4.13, 2.7.4.9 | BMQ_RS00240 | -
NDPK4: Nucleoside-Diphosphate Kinase (ATP:dTDP) | ATP + dTDP <-> ADP + dTTP | cytosol | 2.7.4.6 | BMQ_RS20880 | -
DURIPP: Deoxyuridine Phosphorylase | Deoxyuridine + hydrogenphosphate <-> 2-Deoxy-D-ribose 1-phosphate + uracil | cytosol | 2.4.2.1, 2.4.2.2, 2.4.2.3, 2.4.2.4 | (BMQ_RS12610 or BMQ_RS21200 or BMQ_RS19390) or BMQ_RS13560 | -
GNNUC: Guanosine ribohydrolase | Guanosine + Water -> Guanine + D-ribose | cytosol | 3.2.2.1 | BMQ_RS07860 or BMQ_RS02670 | -
IMPD: IMP Dehydrogenase | Water + IMP + Nicotinamide adenine dinucleotide -> proton + Nicotinamide adenine dinucleotide - reduced + Xanthosine 5-phosphate | cytosol | 1.1.1.205 | BMQ_RS00065 or BMQ_RS14560 or BMQ_RS14710 | -
GMPS2: GMP Synthase | ATP + L-glutamine + Water + Xanthosine 5-phosphate -> AMP + L-glutamate + GMP + 2 proton + Diphosphate | cytosol | 6.3.5.2 | BMQ_RS01345 | -
GK1: Guanylate Kinase (GMP:ATP) | ATP + GMP <-> ADP + GDP | cytosol | 2.7.4.8 | BMQ_RS20460 | -
INSH: Inosine hydrolase | Water + Inosine -> Hypoxanthine + D-ribose | cytosol | 3.2.2.8 | BMQ_RS07860 or BMQ_RS02670 | -
HXAND: hypoxanthine dehydrogenase | Water + Hypoxanthine + Nicotinamide adenine dinucleotide -> proton + Nicotinamide adenine dinucleotide - reduced + Xanthine | cytosol | 1.17.1.4 | BMQ_RS12525 or BMQ_RS12520 or BMQ_RS12515 | -
PUNP7: Purine-Nucleoside Phosphorylase (Xanthosine) | hydrogenphosphate + xanthosine <-> alpha-D-Ribose 1-phosphate + Xanthine | cytosol | 2.4.2.-, 2.4.2.1 | BMQ_RS21200 or BMQ_RS19390 or BMQ_RS12610 | -
PUNP1: Purine-Nucleoside Phosphorylase (Adenosine) | Adenosine + hydrogenphosphate <-> Adenine + alpha-D-Ribose 1-phosphate | cytosol | 2.4.2.1 | BMQ_RS21200 or BMQ_RS19390 or BMQ_RS12610 | -
ADD: adenine deaminase | Adenine + Water + proton -> Hypoxanthine + Ammonium | cytosol | 3.5.4.2 | BMQ_RS01835 or BMQ_RS01440 | -
NDPK1: Nucleoside-Diphosphate Kinase (ATP:GDP) | ATP + GDP <-> ADP + GTP | cytosol | 2.7.4.6 | BMQ_RS20880 | -
NDPK2: Nucleoside-Diphosphate Kinase (ATP:UDP) | ATP + UDP <-> ADP + UTP | cytosol | 2.7.4.6 | BMQ_RS20880 | -
CTPS1: CTP Synthase (NH3) | ATP + Ammonium + UTP -> ADP + CTP + 2 proton + hydrogenphosphate | cytosol | 6.3.4.2 | BMQ_RS25065 | -
CYTDK4: UTPcytidine 5-phosphotransferase | Cytidine + UTP -> CMP + proton + UDP | cytosol | 2.7.1.48 | BMQ_RS22210 | -
RNDR1: Ribonucleoside-Diphosphate Reductase (ADP) | ADP + Reduced thioredoxin -> dADP + Water + Oxidized thioredoxin | cytosol | 1.17.4.1 | BMQ_RS23595 or BMQ_RS23600 | -
RNDR2: Ribonucleoside-Diphosphate Reductase (GDP) | GDP + Reduced thioredoxin -> dGDP + Water + Oxidized thioredoxin | cytosol | 1.17.4.1 | BMQ_RS23595 or BMQ_RS23600 | -
DGK1: Deoxyguanylate Kinase (dGMP:ATP) | ATP + dGMP <-> ADP + dGDP | cytosol | 2.7.4.12, 2.7.4.13, 2.7.4.8 | BMQ_RS20460 | -
NDPK5: Nucleoside-Diphosphate Kinase (ATP:dGDP) | ATP + dGDP <-> ADP + dGTP | cytosol | 2.7.4.6 | BMQ_RS20880 | -
NTPTP1: Nucleoside triphosphate tripolyhydrolase | dGTP + Water -> Deoxyguanosine + triphosphate(5-) | cytosol | 3.1.5.1 | BMQ_RS25165 or BMQ_RS17130 | -
r0456: ATP:Deoxyguanosine 5-Phosphotransferase | ATP + Deoxyguanosine -> ADP + dGMP + proton | cytosol | 2.7.1.113 | BMQ_RS00100 and BMQ_RS00095 | -
ADK2: adenylate kinase (Inorganic triphosphate) | AMP + triphosphate(5-) <-> ADP + Diphosphate | cytosol | 2.7.4.3 | BMQ_RS00785 | -
RNDR4: Ribonucleoside-Diphosphate Reductase (UDP) | Reduced thioredoxin + UDP -> dUDP + Water + Oxidized thioredoxin | cytosol | 1.17.4.1 | BMQ_RS23595 or BMQ_RS23600 | -
NDPK6: Nucleoside-Diphosphate Kinase (ATP:dUDP) | ATP + dUDP <-> ADP + dUTP | cytosol | 2.7.4.6 | BMQ_RS20880 | -
TMDK1: Thymidine Kinase (ATP:Thymidine) | ATP + Thymidine -> ADP + dTMP + proton | cytosol | 2.7.1.145, 2.7.1.21 | BMQ_RS25025 | -
URIDK1: uridylate kinase (UMP) | ATP + UMP -> ADP + UDP | cytosol | 2.7.4.22 | - | -
XTSNH: Xanthosine hydrolase | Water + xanthosine -> D-ribose + Xanthine | cytosol | 3.2.2.8 | BMQ_RS07860 or BMQ_RS02670 | -
CYTDK3: ITPcytidine 5-phosphotransferase | Cytidine + ITP(3-) -> CMP + proton + IDP(3-) | cytosol | 2.7.4.14 | BMQ_RS20965 | -
NDPK9: Nucleoside-Diphosphate Kinase (ATP:IDP) | ATP + IDP(3-) <-> ADP + ITP(3-) | cytosol | 2.7.4.6 | BMQ_RS20880 | -